Phosphatidylethanolamine Biosynthesis PE(20:3(8Z,11Z,14Z)/20:2(11Z,14Z)) (PW152338)

Organism: Bos taurus
Category: Metabolic
Propagated by homology from PW016405

Description
Phosphatidylethanolamines (PE) are a class of phospholipids that incorporate a phosphoric acid headgroup into a diacylglycerol backbone. They are the second most abundant phospholipid in eukaryotic cell membranes, and contrary to phosphatidylcholine, it is concentrated with phosphatidylserine in the cell membrane's inner leaflet. In Homo sapiens, there exist two phosphatidylethanolamine biosynthesis pathways. In the visualization, all enzymes that are dark green in colour are membrane-localized. The first pathway synthesizes phosphatidylethanolamine from ethanolamine via the Kennedy pathway. First, the cytosol-localized enzyme choline/ethanolamine kinase catalyzes the conversion of choline into phosphocholine. Second, choline-phosphate cytidylyltransferase, localized to the endoplasmic reticulum membrane, catalyzes the conversion of phosphocholine to CDP-choline. Last, choline/ethanolaminephosphotransferase catalyzes phosphatidylcholine biosynthesis from CDP-choline. It requires either magnesium or manganese ions as cofactors. Phosphatidylethanolamine is also synthesized from phosphatidylserine at the mitochondrial inner membrane by phosphatidylserine decarboxylase. Phosphatidylserine, itself, is synthesized using a base-exchange reaction with phosphatidylcholine. This reaction is catalyzed by phosphatidylserine synthase which is located in the endoplasmic reticulum membrane.

Reactions among these elements
1. Ethanolamine + Adenosine triphosphate => O-Phosphoethanolamine + Adenosine diphosphate + Hydrogen Ion; catalysed by Choline/ethanolamine kinase
2. Cytidine triphosphate + O-Phosphoethanolamine => Pyrophosphate + CDP-ethanolamine; catalysed by Ethanolamine-phosphate cytidylyltransferase (PCYT2)
3. CDP-ethanolamine + DG(20:3(8Z,11Z,14Z)/20:2(11Z,14Z)/0:0) => Cytidine monophosphate + PE(20:3(8Z,11Z,14Z)/20:2(11Z,14Z)); catalysed by Choline/ethanolaminephosphotransferase
4. PC(20:3(8Z,11Z,14Z)/20:2(11Z,14Z)) + L-Serine => Choline + PS(20:3(8Z,11Z,14Z)/20:2(11Z,14Z)); catalysed by Phosphatidylserine synthase
5. PS(20:3(8Z,11Z,14Z)/20:2(11Z,14Z)) => PE(20:3(8Z,11Z,14Z)/20:2(11Z,14Z)) + Carbon dioxide; catalysed by Phosphatidylserine decarboxylase

Proteins
Ethanolamine-phosphate cytidylyltransferase (PCYT2, Q5EA75)

Metabolites
Adenosine diphosphate; Adenosine triphosphate; Carbon dioxide; CDP-ethanolamine; Choline; Cytidine monophosphate; Cytidine triphosphate; DG(20:3(8Z,11Z,14Z)/20:2(11Z,14Z)/0:0); Ethanolamine; Hydrogen Ion; L-Serine; O-Phosphoethanolamine; PC(20:3(8Z,11Z,14Z)/20:2(11Z,14Z)); PE(20:3(8Z,11Z,14Z)/20:2(11Z,14Z)); Phosphatidylcholine; PS(20:3(8Z,11Z,14Z)/20:2(11Z,14Z)); Pyrophosphate